Folate Metabolism in an organism or community that the file does not name
Subsystem of MegaModel for ASV00239;seqs=120783;samples=1230 from 2 members (ModelSEED/MicrobiomeNotebooks), a genome-scale metabolic model of an organism or community that the file does not name. It holds 10 reactions and 6 genes.
The model file names no subsystems; reactions are grouped by the subsystem or pathway that their identifiers have in BiGG, VMH, KEGG or MetaCyc, so a group may be only a fragment of its pathway.

1. 2-amino-4-hydroxy-6-hydroxymethyldihydropteridine diphosphokinase (HPPK), EC 2.7.6.3
   2-Amino-4-hydroxy-6-hydroxymethyl-7,8-dihydropteridine + ATP => 2-Amino-4-hydroxy-6-hydroxymethyl-7,8-dihydropteridine diphosphate + AMP + H+  (cytosol)
   Genes: A4V00_RS10340

2. dihydropteroate synthase (FOLD3), EC 2.5.1.15
   2-Amino-4-hydroxy-6-hydroxymethyl-7,8-dihydropteridine diphosphate + 4-Aminobenzoate => Dihydropteroate + Diphosphate  (cytosol)
   Genes: A4V00_RS10330

3. methylenetetrahydrofolate reductase NADPH2 (METFR), EC 1.5.1.20
   5-Methyltetrahydrofolate + NADP+ <=> 2 H+ + 5,10-Methylenetetrahydrofolate + NADPH  (cytosol)
   Genes: A4V00_RS00155

4. Methylenetetrahydrofolate Dehydrogenase (NADP) (MTHFD), EC 1.5.1.5
   5,10-Methylenetetrahydrofolate + NADP+ <=> 5,10-Methenyltetrahydrofolate + NADPH  (cytosol)
   Genes: A4V00_RS18335 and A4V00_RS18335

5. Methenyltetrahydrofolate Cyclohydrolase (MTHFC), EC 3.5.4.9
   5,10-Methenyltetrahydrofolate + H2O <=> 10-Formyltetrahydrofolate + H+  (cytosol)
   Genes: A4V00_RS18295 or (A4V00_RS18335 and A4V00_RS18335)

6. Folylpolyglutamate Synthetase (10Fthf) (FPGS7), EC 6.3.2.17
   10-Formyltetrahydrofolate + ATP + 4 L-glutamate => 10-formyltetrahydrofolate-[Glu](5) + ADP + 3 H2O + H+ + phosphate  (cytosol)
   Genes: A4V00_RS00405 and A4V00_RS00405

7. tetrahydrofolate NAD oxidoreductase (FOLR3), EC 1.5.1.3
   2 NAD+ + 5,6,7,8-Tetrahydrofolate <=> Folate + H+ + 2 NADH  (cytosol)

8. tetrahydrofolate NADP oxidoreductase, reversed (FOLRrev), EC 1.5.1.3
   Folate + H+ + 2 NADPH => 2 NADP+ + 5,6,7,8-Tetrahydrofolate  (cytosol)

9. TetrahydrofolateL-glutamate gamma-ligase (ADP-forming) (FPGS_tm), EC 6.3.2.17
   ATP + L-glutamate + 5,6,7,8-Tetrahydrofolate => Tetrahydrofolyl-[Glu](2) + ADP + H+ + phosphate  (cytosol)
   Genes: A4V00_RS00405 and A4V00_RS00405

10. Formate-Tetrahydrofolate Ligase (FTHFL), EC 6.3.2.17
   ATP + Formate + 5,6,7,8-Tetrahydrofolate => 10-Formyltetrahydrofolate + ADP + phosphate  (cytosol)
   Genes: A4V00_RS18295